Cyanoamino acid metabolism - Pantoea sp. X85
KEGG pathway pane00460
Organism: Pantoea sp. X85 (Prokaryotes > Bacteria > Enterobacteria > Pantoea)
Genes are placed on KEGG's reference pathway by orthology. The organism may not use every step.
Only part of this genome's gene assignments is listed here.
Class: Metabolism > Metabolism of other amino acids

Reactions:
* L-Asparagine => L-Aspartate. L-Asparagine + H2O <=> L-Aspartate + Ammonia (R00485, EC 3.5.1.1). Catalysed by L-asparaginase: ansA (P6287_10525); L-asparaginase / beta-aspartyl-peptidase: P6287_06535.
* 3-Cyano-L-alanine => gamma-Glutamyl-beta-cyanoalanine. 3-Cyano-L-alanine + L-Glutamate <=> gamma-Glutamyl-beta-cyanoalanine + H2O (R03970, EC 2.3.2.2). Catalysed by gamma-glutamyltranspeptidase / glutathione hydrolase: ggt (P6287_01490).
* 3-Aminopropiononitrile => gamma-Glutamyl-beta-aminopropiononitrile. 3-Aminopropiononitrile + L-Glutamate <=> gamma-Glutamyl-beta-aminopropiononitrile + H2O (R03971, EC 2.3.2.2). Catalysed by gamma-glutamyltranspeptidase / glutathione hydrolase: ggt.
* Dhurrin => (S)-4-Hydroxymandelonitrile. Dhurrin + H2O <=> (S)-4-Hydroxymandelonitrile + beta-D-Glucose (R10035, EC 3.2.1.21). Catalysed by beta-glucosidase: bglX (P6287_06240).
* Glycine <=> L-Serine. 5,10-Methylenetetrahydrofolate + Glycine + H2O <=> Tetrahydrofolate + L-Serine (R00945, EC 2.1.2.1). Catalysed by glycine hydroxymethyltransferase: glyA (P6287_14495).
* Prunasin => Mandelonitrile. Prunasin + H2O <=> Mandelonitrile + D-Glucose (R02558, EC 3.2.1.21). Catalysed by beta-glucosidase: bglX.
* Amygdalin => Prunasin. Prunasin + D-Glucose <=> Amygdalin + H2O (R02985, EC 3.2.1.21). Catalysed by beta-glucosidase: bglX.
* Lotaustralin => (2R)-2-Hydroxy-2-methylbutanenitrile. Lotaustralin + H2O <=> (2R)-2-Hydroxy-2-methylbutanenitrile + beta-D-Glucose (R10039, EC 3.2.1.21). Catalysed by beta-glucosidase: bglX.
* Linamarin => Acetone cyanohydrin. Linamarin + H2O <=> Acetone cyanohydrin + beta-D-Glucose (R10040, EC 3.2.1.21). Catalysed by beta-glucosidase: bglX.
